Folate biosynthesis in Arabidopsis thaliana
Subsystem of Arabidopsis (sysbiolux/ISB705MetabolicNetworkModeling), a genome-scale metabolic model of Arabidopsis thaliana. It holds 16 reactions and 26 genes.
The model file names no subsystems; reactions are grouped by the subsystem or pathway that their identifiers have in BiGG, VMH, KEGG or MetaCyc, so a group may be only a fragment of its pathway.

reaction | equation | compartment | EC | gene rule | PMID
gamma-glutamyl hydrolase, putative / gamma-Glu-X carboxypeptidase, putative / conjugase, putative | Tetrahydrofolyl-[Glu](n) => Poly-L-glutamate + Tetrahydrofolate | cytosol | - | GGH3 or GGH2 | -
folylpolyglutamate synthase (fpgs2) | ATP_c + L-Glutamate_c + Tetrahydrofolate <=> ADP_c + Orthophosphate_c + Tetrahydrofolyl-[Glu](2) | cytosol | - | GLA1 | -
folylpolyglutamate synthase (fpgs2) | ATP_c + L-Glutamate_c <=> ADP_c + Orthophosphate_c | cytosol | - | GLA1 | -
aminodeoxychorismate synthase | Chorismate + L-Glutamine_c => 4-Amino-4-deoxychorismate + L-Glutamate_c | cytosol | - | emb1997 | -
aminodeoxychorismate lyase | 4-Amino-4-deoxychorismate => 4-Aminobenzoate + Pyruvate_c | cytosol | - | ADCL | -
dihydropteroate synthase | 2-Amino-7,8-dihydro-4-hydroxy-6-(diphosphooxymethyl)pteridine + 4-Aminobenzoate <=> Dihydropteroate + Pyrophosphate_c | cytosol | - | AT4G30000 | -
folylpolyglutamate synthase (fpgs2) | ATP_c + Dihydropteroate + L-Glutamate_c => ADP_c + Dihydrofolate + Orthophosphate_c | cytosol | - | - | -
2-Amino-4-hydroxy-6-hydroxymethyl-7,8-dihydropteridine:4- | 2-Amino-7,8-dihydro-4-hydroxy-6-(diphosphooxymethyl)pteridine + 4-Aminobenzoate => Dihydropteroate + Pyrophosphate_c | cytosol | - | - | -
dihydroneopterin aldolase, putative | 2-Amino-4-hydroxy-6-(D-erythro-1,2,3-trihydroxypropyl)-7,8-dihydropteridine => 2-Amino-4-hydroxy-6-hydroxymethyl-7,8-dihydropteridine + Glycolaldehyde | cytosol | - | FOLB1 | -
HPPK, 2-amino-4-hydroxy-6-hydroxymethyldihydropteridine diphosphokinase | 2-Amino-4-hydroxy-6-hydroxymethyl-7,8-dihydropteridine + ATP_c <=> 2-Amino-7,8-dihydro-4-hydroxy-6-(diphosphooxymethyl)pteridine + AMP_c | cytosol | - | AT4G30000 | -
DNA repair protein / transcription factor protein (UVH6) | Dihydroneopterin phosphate + H2O_c => 2-Amino-4-hydroxy-6-(D-erythro-1,2,3-trihydroxypropyl)-7,8-dihydropteridine + Orthophosphate_c | cytosol | - | UVH6 or emb2411 or RECQ4A or emb1507 or AT1G27880 or RECQL2 or FANCM or emb1688 or AT1G79890 or AT2G01440 or CHR5 or AT2G33730 or RAD54 or LOS4 or XPB2 or AT5G51280 or AT5G61140 or AT5G67630 | -
DNA repair protein / transcription factor protein (UVH6) | 2-Amino-4-hydroxy-6-(erythro-1,2,3-trihydroxypropyl)dihydropteridine triphosphate + H2O_c => Dihydroneopterin phosphate + Pyrophosphate_c | cytosol | - | UVH6 or emb2411 or RECQ4A or emb1507 or AT1G27880 or RECQL2 or FANCM or emb1688 or AT1G79890 or AT2G01440 or CHR5 or AT2G33730 or RAD54 or LOS4 or XPB2 or AT5G51280 or AT5G61140 or AT5G67630 | -
GTP cyclohydrolase I | GTP_c + H2O_c => Formamidopyrimidine nucleoside triphosphate | cytosol | - | AT3G07270 | -
GTP cyclohydrolase I | Formamidopyrimidine nucleoside triphosphate + H2O_c => 2,5-Diaminopyrimidine nucleoside triphosphate + Formate | cytosol | - | AT3G07270 | -
GTP cyclohydrolase I | 2,5-Diaminopyrimidine nucleoside triphosphate => 2,5-Diamino-6-(5'-triphosphoryl-3',4'-trihydroxy-2'-oxopentyl)-amino-4-oxopyrimidine | cytosol | - | AT3G07270 | -
GTP cyclohydrolase I | 2,5-Diamino-6-(5'-triphosphoryl-3',4'-trihydroxy-2'-oxopentyl)-amino-4-oxopyrimidine => 2-Amino-4-hydroxy-6-(erythro-1,2,3-trihydroxypropyl)dihydropteridine triphosphate + H2O_c | cytosol | - | AT3G07270 | -

Genes: GLA1, FOLB1, GGH3, GGH2, UVH6, emb2411, RECQ4A, emb1507, AT1G27880, RECQL2, FANCM, emb1688, AT1G79890, AT2G01440, CHR5, AT2G33730, RAD54, LOS4, XPB2, AT5G51280, AT5G61140, AT5G67630, AT3G07270, AT4G30000, emb1997, ADCL